YL2 (AGStecher/OMM12-Resource): mycolate biosynthesis
Organism: Bifidobacterium animalis
30 reactions and 2 genes.

1. Propanoyl-CoA:carbon-dioxide ligase (ADP-forming) (rxn01355_c0), EC 6.4.1.3
   ATP + H2CO3 + Propionyl-CoA -> H+ + ADP + Phosphate + D-methylmalonyl-CoA  (cytosol)
   Genes: QQQ90615_1
   KEGG R01859; MetaNetX MNXR103100

2. Butyryl-[acyl-carrier protein]:malonyl-CoA C-acyltransferase(decarboxylating, oxoacyl- and enoyl-reducing) (rxn05322_c0), EC 2.3.1.86
   H+ + NADH + But-2-enoyl-[acyl-carrier protein] -> NAD + Butyryl-ACP  (cytosol)
   Genes: QQQ90614_1
   KEGG R04429; MetaNetX MNXR108883

3. butyryl-[acyl-carrier protein]:malonyl-[acyl-carrier-protein] C-acyltransferase (decarboxylating) (rxn05346_c0), EC 2.3.1.86
   H+ + Butyryl-ACP + Malonyl-acyl-carrierprotein- -> CO2 + 3-Oxohexanoyl-[acp] + ACP  (cytosol)
   Genes: QQQ90614_1
   KEGG R04952; MetaNetX MNXR109245

4. (3R)-3-Hydroxyhexanoyl-[acyl-carrier-protein]:NADP+ oxidoreductase (rxn05337_c0), EC 2.3.1.86
   NADP + D-3-Hydroxyhexanoyl-[acp] <-> H+ + NADPH + 3-Oxohexanoyl-[acp]  (cytosol)
   Genes: QQQ90614_1
   KEGG R04953; MetaNetX MNXR94952

5. acetyl-CoA:[acyl-carrier-protein] S-acetyltransferase (rxn05349_c0), EC 2.3.1.86
   Acetyl-CoA + ACP <-> CoA + Acetyl-ACP  (cytosol)
   Genes: QQQ90614_1
   KEGG R01624; MetaNetX MNXR95376

6. Acyl-[acyl-carrier-protein]:malonyl-[acyl-carrier-protein] C-acyltransferase (decarboxylating) (rxn05347_c0), EC 2.3.1.86
   H+ + Malonyl-acyl-carrierprotein- + Acetyl-ACP -> CO2 + Acetoacetyl-ACP + ACP  (cytosol)
   Genes: QQQ90614_1
   KEGG R04355; MetaNetX MNXR100912

7. (3R)-3-Hydroxybutanoyl-[acyl-carrier protein]:NADP+ oxidoreductase (rxn05339_c0), EC 2.3.1.86
   NADP + (R)-3-Hydroxybutanoyl-[acyl-carrier protein] <-> H+ + NADPH + Acetoacetyl-ACP  (cytosol)
   Genes: QQQ90614_1
   KEGG R04533; MetaNetX MNXR94951

8. Malonyl-CoA:[acyl-carrier-protein] S-malonyltransferase (rxn05465_c0), EC 2.3.1.86
   Malonyl-CoA + ACP -> CoA + Malonyl-acyl-carrierprotein-  (cytosol)
   Genes: QQQ90614_1
   KEGG R01626; MetaNetX MNXR101421

9. Octanoyl-[acyl-carrier protein]:malonyl-[acyl-carrier-protein] C-acyltransferase (decarboxylating) (rxn05343_c0), EC 2.3.1.86
   H+ + Octanoyl-ACP + Malonyl-acyl-carrierprotein- -> CO2 + 3-oxodecanoyl-acp + ACP  (cytosol)
   Genes: QQQ90614_1
   KEGG R04960; MetaNetX MNXR109251

10. (3R)-3-Hydroxydecanoyl-[acyl-carrier-protein]:NADP+ oxidoreductase (rxn05338_c0), EC 2.3.1.86
   H+ + NADPH + 3-oxodecanoyl-acp -> NADP + (R)-3-Hydroxydecanoyl-[acyl-carrier protein]  (cytosol)
   Genes: QQQ90614_1
   KEGG R04534; MetaNetX MNXR94941

11. (3R)-3-Hydroxybutanoyl-[acyl-carrier-protein] hydro-lyase (rxn05333_c0), EC 2.3.1.86
   (R)-3-Hydroxydecanoyl-[acyl-carrier protein] <-> H2O + (2E)-Decenoyl-[acp]  (cytosol)
   Genes: QQQ90614_1
   KEGG R04535; MetaNetX MNXR94876

12. Decanoyl-[acyl-carrier protein]:malonyl-CoA C-acyltransferase(decarboxylating, oxoacyl- and enoyl-reducing) (rxn05327_c0), EC 2.3.1.86
   H+ + NADH + (2E)-Decenoyl-[acp] -> NAD + Decanoyl-ACP  (cytosol)
   Genes: QQQ90614_1
   KEGG R04961; MetaNetX MNXR109252

13. Decanoyl-[acyl-carrier protein]:malonyl-[acyl-carrier-protein] C-acyltransferase (decarboxylating) (rxn05348_c0), EC 2.3.1.86
   H+ + Decanoyl-ACP + Malonyl-acyl-carrierprotein- -> CO2 + 3-oxododecanoyl-acp + ACP  (cytosol)
   Genes: QQQ90614_1
   KEGG R04963; MetaNetX MNXR109254

14. (3R)-3-Hydroxydodecanoyl-[acyl-carrier-protein]:NADP+ oxidoreductase (rxn05340_c0), EC 2.3.1.86
   NADP + D-3-Hydroxydodecanoyl-[acp] <-> H+ + NADPH + 3-oxododecanoyl-acp  (cytosol)
   Genes: QQQ90614_1
   KEGG R04964; MetaNetX MNXR94942

15. Tetradecanoyl-[acyl-carrier protein]:malonyl-[acyl-carrier-protein] C-acyltransferase (decarboxylating) (rxn05344_c0), EC 2.3.1.86
   H+ + Myristoyl-ACP + Malonyl-acyl-carrierprotein- -> CO2 + 3-oxohexadecanoyl-acp + ACP  (cytosol)
   Genes: QQQ90614_1
   KEGG R04968; MetaNetX MNXR109257

16. (3R)-3-Hydroxypalmitoyl-[acyl-carrier-protein]:NADP+ oxidoreductase (rxn05336_c0), EC 2.3.1.86
   NADP + R-3-hydroxypalmitoyl-acyl-carrierprotein- <-> H+ + NADPH + 3-oxohexadecanoyl-acp  (cytosol)
   Genes: QQQ90614_1
   KEGG R04543; MetaNetX MNXR94946

17. dodecanoyl-[acyl-carrier-protein]:malonyl-[acyl-carrier-protein] C-acyltransferase (decarboxylating) (rxn05345_c0), EC 2.3.1.86
   H+ + Dodecanoyl-ACP + Malonyl-acyl-carrierprotein- -> CO2 + 3-oxotetradecanoyl-acp + ACP  (cytosol)
   Genes: QQQ90614_1
   KEGG R04726; MetaNetX MNXR109082

18. (3R)-3-Hydroxytetradecanoyl-[acyl-carrier-protein]:NADP+ oxidoreductase (rxn05342_c0), EC 2.3.1.86
   NADP + HMA <-> H+ + NADPH + 3-oxotetradecanoyl-acp  (cytosol)
   Genes: QQQ90614_1
   KEGG R04566; MetaNetX MNXR94944

19. hexanoyl-[acyl-carrier protein]:malonyl-[acyl-carrier-protein] C-acyltransferase (decarboxylating) (rxn05350_c0), EC 2.3.1.86
   H+ + Hexanoyl-ACP + Malonyl-acyl-carrierprotein- -> CO2 + 3-oxooctanoyl-acp + ACP  (cytosol)
   Genes: QQQ90614_1
   KEGG R04957; MetaNetX MNXR109248

20. (3R)-3-Hydroxyoctanoyl-[acyl-carrier-protein]:NADP+ oxidoreductase (rxn05341_c0), EC 2.3.1.86
   NADP + (R)-3-Hydroxyoctanoyl-[acyl-carrier protein] <-> H+ + NADPH + 3-oxooctanoyl-acp  (cytosol)
   Genes: QQQ90614_1
   KEGG R04536; MetaNetX MNXR94953

21. Dodecanoyl-[acyl-carrier protein]:malonyl-CoA C-acyltransferase(decarboxylating, oxoacyl- and enoyl-reducing) (rxn05324_c0), EC 2.3.1.86
   H+ + NADH + (2E)-Dodecenoyl-[acp] -> NAD + Dodecanoyl-ACP  (cytosol)
   Genes: QQQ90614_1
   KEGG R04724; MetaNetX MNXR109080

22. (3R)-3-Hydroxybutanoyl-[acyl-carrier-protein] hydro-lyase (rxn05330_c0), EC 2.3.1.86
   D-3-Hydroxyhexanoyl-[acp] <-> H2O + (2E)-Hexenoyl-[acp]  (cytosol)
   Genes: QQQ90614_1
   KEGG R04954; MetaNetX MNXR94887

23. Hexanoyl-[acyl-carrier protein]:malonyl-CoA C-acyltransferase(decarboxylating, oxoacyl- and enoyl-reducing) (rxn05326_c0), EC 2.3.1.86
   H+ + NADH + (2E)-Hexenoyl-[acp] -> NAD + Hexanoyl-ACP  (cytosol)
   Genes: QQQ90614_1
   KEGG R04955; MetaNetX MNXR109246

24. (3R)-3-Hydroxypalmitoyl-[acyl-carrier-protein] hydro-lyase (rxn05332_c0), EC 2.3.1.86
   R-3-hydroxypalmitoyl-acyl-carrierprotein- <-> H2O + (2E)-Hexadecenoyl-[acp]  (cytosol)
   Genes: QQQ90614_1
   KEGG R04544; MetaNetX MNXR94881

25. Hexadecanoyl-[acyl-carrier protein]:malonyl-CoA C-acyltransferase(decarboxylating, oxoacyl- and enoyl-reducing) (rxn05328_c0), EC 2.3.1.86
   H+ + NADH + (2E)-Hexadecenoyl-[acp] -> NAD + hexadecanoyl-acp  (cytosol)
   Genes: QQQ90614_1
   KEGG R04969; MetaNetX MNXR109258

26. (3R)-3-Hydroxybutanoyl-[acyl-carrier-protein] hydro-lyase (rxn05334_c0), EC 2.3.1.86
   (R)-3-Hydroxyoctanoyl-[acyl-carrier protein] -> H2O + (2E)-Octenoyl-[acp]  (cytosol)
   Genes: QQQ90614_1
   KEGG R04537; MetaNetX MNXR94888

27. Octanoyl-[acyl-carrier protein]:malonyl-CoA C-acyltransferase(decarboxylating, oxoacyl- and enoyl-reducing) (rxn05325_c0), EC 2.3.1.86
   H+ + NADH + (2E)-Octenoyl-[acp] -> NAD + Octanoyl-ACP  (cytosol)
   Genes: QQQ90614_1
   KEGG R04958; MetaNetX MNXR109249

28. (3R)-3-Hydroxypalmitoyl-[acyl-carrier-protein] hydro-lyase (rxn05335_c0), EC 2.3.1.86
   HMA <-> H2O + (2E)-Tetradecenoyl-[acp]  (cytosol)
   Genes: QQQ90614_1
   KEGG R04568; MetaNetX MNXR94879

29. Tetradecanoyl-[acyl-carrier protein]:malonyl-CoA C-acyltransferase(decarboxylating, oxoacyl- and enoyl-reducing) (rxn05323_c0), EC 2.3.1.86
   H+ + NADH + (2E)-Tetradecenoyl-[acp] -> NAD + Myristoyl-ACP  (cytosol)
   Genes: QQQ90614_1
   KEGG R04966; MetaNetX MNXR109255

30. butanoyl-CoA:carbon-dioxide ligase (ADP-forming) (rxn14157_c0), EC 6.4.1.3
   4 H+ + ATP + H2CO3 + Butyryl-CoA -> ADP + Phosphate + Ethylmalonyl-CoA  (cytosol)
   Genes: QQQ90615_1
   KEGG R08924; MetaNetX MNXR112415

Genes: QQQ90615_1, QQQ90614_1